One subsystem of 1430899.3 (emmamglass/ProbioticsAndWomensHealth), a genome-scale metabolic model of Listeria fleischmannii 1991: 13 reactions and 12 genes.
The model file names no subsystems; reactions are grouped by the subsystem or pathway that their identifiers have in BiGG, VMH, KEGG or MetaCyc, so a group may be only a fragment of its pathway.
The model names genes by KEGG entries, such as lwi:UE46_08615. These are probably homologs, not this organism's own genes.

reaction | equation | compartment | EC | gene rule | PMID
RXN-6321 | 5-Formyltetrahydrofolate + H+ => H2O + 5-10-Methenyltetrahydrofolate | cytosol | 2.1.2.10 | lwi:UE46_08615 | -
N2-Formyl-N1-(5-phospho-D-ribosyl)glycinamide formyltransferase | Tetrahydrofolate + N-Formyl-GAR + 2 H+ <=> 5-10-Methenyltetrahydrofolate + GAR + H2O | cytosol | 2.1.2.2 | liv:LIV_1743 | -
Methenyltetrahydrofolate Cyclohydrolase | H+ + 10-Formyltetrahydrofolate <=> H2O + 5-10-Methenyltetrahydrofolate | cytosol | 3.5.4.9 | lin:folD | -
Methylenetetrahydrofolate Dehydrogenase (Nadp+) | NADPH + 5-10-Methenyltetrahydrofolate <=> NADP + 5-10-Methylenetetrahydrofolate | cytosol | 1.5.1.5 | lin:folD | -
5-Formyltetrahydrofolate Cyclo-Ligase | ATP + 5-Formyltetrahydrofolate => ADP + Phosphate + 5-10-Methenyltetrahydrofolate | cytosol | 6.3.3.2 | rum:CK1_06990 or lwi:UE46_08690 | -
10-Formyltetrahydrofolate:L-methionyl-tRNA N-formyltransferase | L-Methionyl-tRNA + 10-Formyltetrahydrofolate <=> N-Formylmethionyl-tRNA + H+ + Tetrahydrofolate | cytosol | 2.1.2.9 | eat:EAT1b_2867 or lmf:LMOf2365_1851 | -
5,6,7,8-Tetrahydrofolate:Nadp+ Oxidoreductase | Folate + 2 NADPH + 2 H+ <=> 2 NADP + Tetrahydrofolate | cytosol | 1.5.1.3 | tpt:Tpet_1150 or lsg:lse_1857 or dat:HRM2_08780 | -
5,6,7,8-tetrahydrofolate:NADP+ oxidoreductase | NADP + Tetrahydrofolate <=> NADPH + H+ + Dihydrofolate | cytosol | 1.5.1.3 | tpt:Tpet_1150 or lsg:lse_1857 or dat:HRM2_08780 | -
Dihydrofolate:NAD+ oxidoreductase | Dihydrofolate + NAD <=> NADH + H+ + Folate | cytosol | 1.5.1.3 | tpt:Tpet_1150 or lsg:lse_1857 or dat:HRM2_08780 | -
5,6,7,8-Tetrahydrofolate:NAD+ oxidoreductase | 2 NAD + Tetrahydrofolate <=> 2 NADH + 2 H+ + Folate | cytosol | 1.5.1.3 | tpt:Tpet_1150 or lsg:lse_1857 or dat:HRM2_08780 | -
Dihydrofolate:NADP+ oxidoreductase | NADP + Dihydrofolate <=> NADPH + H+ + Folate | cytosol | 1.5.1.3 | tpt:Tpet_1150 or lsg:lse_1857 or dat:HRM2_08780 | -
5,6,7,8-Tetrahydrofolate:NAD+ oxidoreductase | NADH + H+ + Dihydrofolate <=> NAD + Tetrahydrofolate | cytosol | 1.5.1.3 | tpt:Tpet_1150 or lsg:lse_1857 or dat:HRM2_08780 | -
Formate--Tetrahydrofolate Ligase | ATP + Formate + Tetrahydrofolate <=> ADP + Phosphate + 10-Formyltetrahydrofolate | cytosol | 6.3.4.3 | asac:ATHSA_0965 or lwi:UE46_07115 | -

Subsystem: One carbon pool by folate